One subsystem of AGORA2 Escherichia coli KTE33, a genome-scale metabolic model of Escherichia coli KTE33, version 2.01: 27 reactions and 48 genes.

reaction | equation | compartment | EC | gene rule | PMID
arabinose-5-phosphate isomerase | D-ribulose 5-phosphate(2-) <-> D-Arabinose 5-phosphate | cytosol | 5.3.1.13 | (WEW_RS02600 or WEW_RS06480 or WEW_RS04500) or WEW_RS04350 | -
altronate hydrolase | D-Altronate -> 2-Dehydro-3-deoxy-D-gluconate + H2O | cytosol | 4.2.1.7 | WEW_RS03390 or WP_016159740.1 | -
2-dehydro-3-deoxygluconokinase | 2-Dehydro-3-deoxy-D-gluconate + ATP -> 2-Dehydro-3-deoxy-D-gluconate 6-phosphate + ADP + H+ | cytosol | 2.7.1.178, 2.7.1.45 | WEW_RS00445 | -
2-deoxy-D-gluconate 3-dehydrogenase | 2-Dehydro-3-deoxy-D-gluconate + NAD+ <-> 2,5-Diketo-3-deoxy-D-gluconate + H+ + NADH | cytosol | - | WP_016159649.1 or WEW_RS04355 | -
L-arabinose isomerase | L-arabinose <-> L-Ribulose | cytosol | 5.3.1.4 | (WP_016159396.1 or WEW_RS07285) or (WEW_RS18670 or WP_016158223.1 or WEW_RS15660) | -
2-deoxy-D-gluconate 3-dehydrogenase | 2-Deoxy-D-gluconate + NAD+ <-> 3-Dehydro-2-deoxy-D-gluconate + H+ + NADH | cytosol | - | WP_016159649.1 or WEW_RS04355 | -
D ribose aldose ketose isomerase | D-ribose <-> D-ribulose | cytosol | - | WEW_RS16940 | -
L-Galactono-1,4-lactone:oxygen 3-oxidoreductase | L-Galactono-1,4-lactone + O2 <-> L-ascorbate + Hydrogen peroxide + H+ | cytosol | - | WP_016158875.1 | -
D-Galactono-1,4-lactone hydroxyacylhydrolase | gamma-D-Galactonolactone + H2O <-> D-Galactonate + H+ | cytosol | - | WP_016159349.1 | -
ATP:D-galacturonate 1-phosphotransferase | ATP + D-Galacturonate <-> ADP + D-Galacturonate 1-phosphate | cytosol | - | WP_000132077.1 | -
glucuronate isomerase (D-glucuronate) | D-glucuronate <-> D-Fructuronate | cytosol | 5.3.1.12 | WP_000187442.1 or WEW_RS03395 | -
Mannonate oxidoreductase | D-Mannonate + NAD+ <-> D-Fructuronate + H+ + NADH | cytosol | 1.1.1.57 | (WEW_RS18205 or WEW_RS06665) or WP_000208206.1 | -
glucuronate isomerase (D-galacturonate) | D-Galacturonate <-> D-Tagaturonate | cytosol | 5.3.1.12 | WP_000187442.1 or WEW_RS03395 | -
tagaturonate reductase | D-Altronate + NAD+ <-> H+ + NADH + D-Tagaturonate | cytosol | 1.1.1.58 | WP_000854607.1 or WEW_RS18085 | -
3-keto-L-gulonate 6-phosphate decarboxylase | 3-keto-L-gulonate-6-phosphate + H+ -> CO2 + L-Xylulose 5-phosphate | cytosol | 4.1.1.85 | WEW_RS00870 | -
L-ribulose-5-phosphate 3-epimerase | L-Ribulose 5-phosphate <-> L-Xylulose 5-phosphate | cytosol | 5.1.3.22, 5.-.-.- | 1169351.3.2802_38.peg | -
lacaldehyde reductase (R-propane-1,2-diol forming) | H+ + (R)-lactaldehyde + NADH <-> (R)-propane-1,2-diol + NAD+ | cytosol | 1.1.1.77 | WP_016158838.1 | -
Lacaldehyde reductase (R-propane-1,2-diol forming), NADPH | H+ + (R)-lactaldehyde + NADPH <-> (R)-propane-1,2-diol + NADP+ | cytosol | 1.1.1.21 | WEW_RS15875 | -
D-mannonate hydrolyase | D-Mannonate -> 2-Dehydro-3-deoxy-D-gluconate + H2O | cytosol | 4.2.1.8 | WP_016159465.1 or WEW_RS06660 | -
ATP:D-ribulose-5-phosphate 1-phosphotransferase | ATP + D-ribulose 5-phosphate(2-) <-> ADP + H+ + D-Ribulose 1,5-bisphosphate | cytosol | 2.7.1.19 | WP_001274700.1 or WEW_RS06960 | -
L-ribulose-phosphate 4-epimerase | L-Ribulose 5-phosphate <-> D-xylulose 5-phosphate(2-) | cytosol | 5.1.3.4 | WP_016159397.1 or WP_016159977.1 or WEW_RS07280 | -
Rhamnulokinase | ATP + L-xylulose <-> ADP + H+ + L-Xylulose 1-phosphate | cytosol | 2.7.1.5 | WEW_RS12615 or WP_016158835.1 | -
UDP-glucose 4,6-hydro-lyase (UDP-4-dehydro-6-deoxy-D-glucose-forming) | UDPglucose <-> H2O + UDP-4-dehydro-6-deoxy-D-glucose | cytosol | - | WEW_RS06660 or WP_016159465.1 | -
UDPglucoseNAD+ oxidoreductase | H2O + 2 NAD+ + UDPglucose <-> 3 H+ + 2 NADH + UDP-D-glucuronate | cytosol | 1.1.1.22 | WEW_RS15755 or WP_000704899.1 or WP_024195156.1 or WEW_RS02635 | -
xylose isomerase | aldehydo-D-xylose <-> D-xylulose | cytosol | 5.3.1.5 | (WEW_RS00250 or WP_001149551.1) or (WP_000789996.1 or WEW_RS02195) | -
3-Dehydro-L-gulonate:NAD+ 2-oxidoreductase | 3-dehydro-L-gulonate + NADP+ <-> (4R,5S)-4,5,6-trihydroxy-2,3-dioxohexanoate + H+ + NADPH | cytosol | 1.1.1.130 | (WEW_RS00200 or WP_016160049.1) or (WP_016160049.1 or WEW_RS00200) | -
2,3 dioxo-L-gulonate reductase | (4R,5S)-4,5,6-trihydroxy-2,3-dioxohexanoate + H+ + NADH -> 3-dehydro-L-gulonate + NAD+ | cytosol | 1.1.1.- | (WP_016160049.1 or WEW_RS00200) or (WEW_RS00200 or WP_016160049.1) | -

Subsystem: Pentose and glucuronate interconversions